Transport [c, e] in Saccharomyces cerevisiae S288C
Subsystem of Model Exported from COBRA Toolbox (hongzhonglu/yeast_GEM_multi_omics_analysis), a genome-scale metabolic model of Saccharomyces cerevisiae S288C. It holds 204 reactions and 88 genes.

1. ATPase, cytosolic (r_0227)
   ATP + H2O => ADP + H+ + phosphate  (cytoplasm)
   Genes: (PMP1 and PMP2 and PMA1) or (PMP1 and PMP2 and PMA2) or YND1

2. (R,R)-butanediol transport (r_1097)
   (R,R)-2,3-butanediol (s_0035) <=> (R,R)-2,3-butanediol (s_0036)  (cytoplasm)

3. 2-methylbutyl transport (r_1098)
   2-methylbutyl acetate (s_0172) => 2-methylbutyl acetate (s_0173)  (cytoplasm)

4. 5-formyltetrahydrofolic acid transport (r_1103)
   5-formyltetrahydrofolic acid (s_0320) <=> 5-formyltetrahydrofolic acid (s_0319)  (cytoplasm)

5. acetic ester transport (r_1107)
   ethyl acetate (s_0685) => ethyl acetate (s_0686)  (cytoplasm)

6. ammonia transport (r_1115)
   ammonium (s_0420) <=> ammonium (s_0419)  (cytoplasm)
   Genes: ATO3 or MEP1 or MEP2 or MEP3

7. cytosine transport (r_1133)
   cytosine (s_0546) + H+ (s_0796) => cytosine (s_0545) + H+ (s_0794)  (cytoplasm)
   Genes: FCY2 or FCY21 or FCY22 or TPN1

8. D-fructose transport (r_1134)
   D-fructose (s_0554) => D-fructose (s_0553)  (cytoplasm)
   Genes: HXT15 or HXT7 or HXT6 or HXT3 or HXT13 or HXT10 or HXT4 or HXT1 or HXT5 or HXT8 or HXT9 or HXT16 or HXT2 or HXT17 or HXT11
   Note: equation curated (Issue #332)

9. D-galactose transport (r_1135)
   D-galactose (s_0559) + H+ (s_0796) => D-galactose (s_0558) + H+ (s_0794)  (cytoplasm)
   Genes: HXT10 or HXT9 or GAL2 or HXT14 or HXT11

10. D-mannose transport (r_1139)
   D-mannose (s_0572) + H+ (s_0796) => D-mannose (s_0571) + H+ (s_0794)  (cytoplasm)
   Genes: HXT15 or HXT7 or HXT1 or HXT6 or HXT3 or HXT13 or HXT10 or HXT5 or HXT8 or HXT9 or HXT16 or HXT17 or HXT11

11. folic acid transport (r_1164)
   folate (s_0720) <=> folate (s_0719)  (cytoplasm)

12. glucose transport (r_1166)
   D-glucose (s_0565) => D-glucose (s_0563)  (cytoplasm)
   Genes: HXT15 or MPH2 or HXT7 or HXT6 or HXT3 or STL1 or HXT13 or HXT10 or HXT4 or HXT1 or HXT5 or HXT8 or HXT9 or HXT16 or MPH3 or GAL2 or HXT2 or HXT17 or HXT11 or CIN10

13. glycerol transport (r_1171)
   glycerol (s_0766) + H+ (s_0796) => glycerol (s_0765) + H+ (s_0794)  (cytoplasm)
   Genes: STL1 or GUP1 or GUP2

14. iron (II) transport (r_1178)
   iron(2+) (s_0925) => iron(2+) (s_0924)  (cytoplasm)
   Genes: FET4 or FET3

15. isoamyl acetate transport (r_1180)
   isoamyl acetate (s_0927) => isoamyl acetate (s_0928)  (cytoplasm)

16. isobutyl acetate transport (r_1181)
   isobutyl acetate (s_0935) => isobutyl acetate (s_0936)  (cytoplasm)

17. L-arganine transport (r_1184)
   H+ (s_0796) + L-arginine (s_0966) <=> H+ (s_0794) + L-arginine (s_0965)  (cytoplasm)
   Genes: CAN1 or GAP1 or ALP1

18. L-asparagine transport (r_1186)
   H+ (s_0796) + L-asparagine (s_0970) <=> H+ (s_0794) + L-asparagine (s_0969)  (cytoplasm)
   Genes: AGP1 or GNP1 or GAP1 or DIP5

19. L-aspartate transport (r_1190)
   H+ (s_0796) + L-aspartate (s_0974) <=> H+ (s_0794) + L-aspartate (s_0973)  (cytoplasm)
   Genes: AGP3 or GAP1 or DIP5

20. L-carnitine transport (r_1191)
   (R)-carnitine (s_0022) <=> (R)-carnitine (s_0021)  (cytoplasm)
   Genes: AGP2

21. L-cystine transport (r_1192)
   H+ (s_0796) + L-cysteine (s_0982) <=> H+ (s_0794) + L-cysteine (s_0981)  (cytoplasm)
   Genes: BAP2 or TAT1 or AGP1 or BAP3 or GNP1 or GAP1 or TAT2

22. L-glutamate transport (r_1196)
   H+ (s_0796) + L-glutamate (s_0992) <=> H+ (s_0794) + L-glutamate (s_0991)  (cytoplasm)
   Genes: AGP1 or AGP3 or GAP1 or DIP5

23. L-glutamine transport (r_1199)
   H+ (s_0796) + L-glutamine (s_1000) <=> H+ (s_0794) + L-glutamine (s_0999)  (cytoplasm)
   Genes: AGP1 or GNP1 or GAP1 or DIP5

24. L-histidine transport (r_1201)
   H+ (s_0796) + L-histidine (s_1007) <=> H+ (s_0794) + L-histidine (s_1006)  (cytoplasm)
   Genes: TAT1 or HIP1 or GAP1

25. L-isoleucine transport (r_1205)
   H+ (s_0796) + L-isoleucine (s_1017) <=> H+ (s_0794) + L-isoleucine (s_1016)  (cytoplasm)
   Genes: BAP2 or TAT1 or AGP1 or BAP3 or GAP1

26. L-leucine transport (r_1211)
   H+ (s_0796) + L-leucine (s_1022) <=> H+ (s_0794) + L-leucine (s_1021)  (cytoplasm)
   Genes: BAP2 or TAT1 or AGP1 or BAP3 or GNP1 or GAP1

27. L-lysine transport (r_1213)
   H+ (s_0796) + L-lysine (s_1026) <=> H+ (s_0794) + L-lysine (s_1025)  (cytoplasm)
   Genes: GAP1 or LYP1

28. L-methionine transport (r_1214)
   H+ (s_0796) + L-methionine (s_1030) <=> H+ (s_0794) + L-methionine (s_1029)  (cytoplasm)
   Genes: BAP2 or AGP1 or BAP3 or GNP1 or MUP1 or MUP3 or GAP1

29. L-phenylalanine transport (r_1215)
   H+ (s_0796) + L-phenylalanine (s_1033) <=> H+ (s_0794) + L-phenylalanine (s_1032)  (cytoplasm)
   Genes: BAP2 or AGP1 or BAP3 or GAP1 or TAT2

30. L-serine transport (r_1217)
   H+ (s_0796) + L-serine (s_1041) <=> H+ (s_0794) + L-serine (s_1039)  (cytoplasm)
   Genes: AGP1 or GNP1 or AGP3 or GAP1 or DIP5 or TMS1

31. L-threonine transport (r_1218)
   H+ (s_0796) + L-threonine (s_1046) <=> H+ (s_0794) + L-threonine (s_1045)  (cytoplasm)
   Genes: AGP1 or GNP1 or GAP1

32. L-tryptophan transport (r_1219)
   H+ (s_0796) + L-tryptophan (s_1049) <=> H+ (s_0794) + L-tryptophan (s_1048)  (cytoplasm)
   Genes: BAP2 or TAT1 or BAP3 or GAP1 or TAT2

33. L-tyrosine transport (r_1223)
   H+ (s_0796) + L-tyrosine (s_1052) <=> H+ (s_0794) + L-tyrosine (s_1051)  (cytoplasm)
   Genes: BAP2 or TAT1 or AGP1 or BAP3 or GAP1 or TAT2

34. L-valine transport (r_1224)
   H+ (s_0796) + L-valine (s_1057) <=> H+ (s_0794) + L-valine (s_1056)  (cytoplasm)
   Genes: BAP2 or TAT1 or AGP1 or BAP3 or GAP1

35. nicotinate transport (r_1235)
   nicotinate (s_1220) <=> nicotinate (s_1219)  (cytoplasm)
   Genes: TNA1

36. phenethyl acetate transport (r_1243)
   phenethyl acetate (s_1316) => phenethyl acetate (s_1317)  (cytoplasm)

37. phosphate transport (r_1244)
   H+ (s_0796) + phosphate (s_1324) <=> H+ (s_0794) + phosphate (s_1322)  (cytoplasm)
   Genes: PHO89 or PHO87 or PHO90 or PHO84 or PHO91

38. potassium transport (r_1249)
   H+ (s_0796) + potassium (s_1374) <=> H+ (s_0794) + potassium (s_1373)  (cytoplasm)
   Genes: NHX1 or TRK1

39. pyridoxine symport (r_1253)
   H+ (s_0796) + pyridoxine (s_1397) <=> H+ (s_0794) + pyridoxine (s_1396)  (cytoplasm)
   Genes: TPN1

40. S-adenosyl-L-methionine transport (r_1255)
   H+ (s_0796) + S-adenosyl-L-methionine (s_1418) => H+ (s_0794) + S-adenosyl-L-methionine (s_1416)  (cytoplasm)
   Genes: SAM3

41. S-methylmethionine permease (r_1257)
   H+ (s_0796) + S-methyl-L-methionine (s_1425) => H+ (s_0794) + S-methyl-L-methionine (s_1424)  (cytoplasm)
   Genes: MMP1

42. sodium proton antiporter (r_1258)
   H+ (s_0796) + sodium (s_1437) <=> H+ (s_0794) + sodium (s_1438)  (cytoplasm)
   Genes: NHX1 or NHA1

43. spermine transport (r_1262)
   H+ (s_0794) + spermine (s_1443) <=> H+ (s_0796) + spermine (s_1442)  (cytoplasm)
   Genes: TPO2 or TPO1 or TPO4 or TPO3

44. sulfate uniport (r_1266)
   sulphate (s_1468) => sulphate (s_1467)  (cytoplasm)
   Genes: SUL1 or SUL2

45. taurine transport (r_1268)
   taurine (s_1471) <=> taurine (s_1472)  (cytoplasm)

46. thiamine transport (r_1270)
   H+ (s_0796) + thiamine (s_1490) => H+ (s_0794) + thiamine (s_1489)  (cytoplasm)
   Genes: THI7 or NRT1 or THI72
   Note: MetaNetX ID curated (PR #220)

47. water diffusion (r_1277)
   H2O (s_0805) <=> H2O (s_0803)  (cytoplasm)
   Genes: AQY2 or AQY1

48. 2-isopropylmalate transport (r_1573)
   2-isopropylmalate (s_0162) <=> 2-isopropylmalate (s_0163)  (cytoplasm)

49. 2-methyl-1-butanol transport (r_1575)
   2-methylbutanol (s_0169) <=> 2-methylbutanol (s_0170)  (cytoplasm)

50. 2-methylbutanal transport (r_1578)
   2-methylbutanal (s_0166) <=> 2-methylbutanal (s_0167)  (cytoplasm)

51. 2-methylpropanal transport (r_1582)
   isobutyraldehyde (s_0937) <=> isobutyraldehyde (s_0938)  (cytoplasm)

52. 2-phenylethanol transport (r_1590)
   2-phenylethanol (s_0186) <=> 2-phenylethanol (s_0185)  (cytoplasm)

53. 3-methyl-oxopentanoate trasport (r_1597)
   (S)-3-methyl-2-oxopentanoate (s_0058) <=> (S)-3-methyl-2-oxopentanoate (s_0056)  (cytoplasm)

54. 3-methylbutanal transport (r_1599)
   3-methylbutanal (s_0234) <=> 3-methylbutanal (s_0235)  (cytoplasm)
   Note: MetaNetX ID curated (PR #220)

55. 4-aminobenzoate transport (r_1605)
   4-aminobenzoate (s_0271) <=> 4-aminobenzoate (s_0272)  (cytoplasm)

56. 7,8-diaminononanoate transport (r_1628)
   7,8-diaminononanoate (s_0342) <=> 7,8-diaminononanoate (s_0341)  (cytoplasm)

57. acetaldehyde transport (r_1633)
   acetaldehyde (s_0360) <=> acetaldehyde (s_0359)  (cytoplasm)

58. citrate transport (r_1686)
   citrate (s_0523) <=> citrate (s_0522)  (cytoplasm)

59. CO2 transport (r_1697)
   CO2 (s_0456) <=> CO2 (s_0458)  (cytoplasm)

60. D-glucosamine 6-phosphate uniport (r_1713)
   alpha-D-glucosamine 6-phosphate (s_0413) <=> alpha-D-glucosamine 6-phosphate (s_0412)  (cytoplasm)

61. deoxyadenosine transport (r_1728)
   2'-deoxyadenosine (s_0133) => 2'-deoxyadenosine (s_0132)  (cytoplasm)

62. deoxycytidine transport (r_1731)
   deoxycytidine (s_0611) => deoxycytidine (s_0610)  (cytoplasm)

63. deoxyguanosine transport (r_1732)
   2'-deoxyguanosine (s_0135) => 2'-deoxyguanosine (s_0134)  (cytoplasm)

64. deoxyinosine transport (r_1733)
   2'-deoxyinosine (s_0137) => 2'-deoxyinosine (s_0136)  (cytoplasm)

65. dTTP uniport (r_1750)
   dTTP (s_0651) <=> dTTP (s_0650)  (cytoplasm)

66. ethanol transport (r_1762)
   ethanol (s_0680) <=> ethanol (s_0681)  (cytoplasm)

67. myristate (n-C14:0) transport (r_1777)
   myristate (s_1163) <=> myristate (s_1161)  (cytoplasm)

68. formate transport (r_1796)
   fumarate (s_0726) <=> fumarate (s_0725)  (cytoplasm)

69. glycoaldehyde transport (r_1813)
   glycolaldehyde (s_0776) <=> glycolaldehyde (s_0775)  (cytoplasm)

70. guanosine transport (r_1823)
   guanosine (s_0791) => guanosine (s_0790)  (cytoplasm)

71. H+ diffusion (r_1824)
   H+ (s_0796) => H+ (s_0794)  (cytoplasm)

72. hypoxanthine transport (r_1842)
   hypoxanthine (s_0844) <=> hypoxanthine (s_0843)  (cytoplasm)

73. indole-3-acetaldehyde transport (r_1845)
   indol-3-ylacetaldehyde (s_0850) <=> indol-3-ylacetaldehyde (s_0851)  (cytoplasm)

74. inosine transport (r_1848)
   inosine (s_0857) => inosine (s_0856)  (cytoplasm)

75. isoamyl alcohol transport (r_1863)
   isoamylol (s_0929) <=> isoamylol (s_0930)  (cytoplasm)

76. isobutyl alcohol transport (r_1868)
   isobutanol (s_0932) <=> isobutanol (s_0933)  (cytoplasm)

77. L-arabinitol transport (r_1876)
   L-arabinitol (s_0962) <=> L-arabinitol (s_0961)  (cytoplasm)

78. L-homoserine transport (r_1895)
   L-homoserine (s_1015) <=> L-homoserine (s_1014)  (cytoplasm)

79. L-malate transport (r_1901)
   (S)-malate (s_0067) <=> (S)-malate (s_0066)  (cytoplasm)

80. alpha-ketoglutarate/malate transporter (r_1652)
   (S)-malate (s_0067) + 2-oxoglutarate (s_0180) <=> (S)-malate (s_0066) + 2-oxoglutarate (s_0181)  (cytoplasm)

81. 2-oxoglutarate transport (r_1588)
   2-oxoglutarate (s_0181) <=> 2-oxoglutarate (s_0180)  (cytoplasm)

82. L-sorbose transport (r_1910)
   L-sorbose (s_1044) <=> L-sorbose (s_1043)  (cytoplasm)
   Genes: HXT15 or HXT7 or HXT6 or HXT3 or HXT13 or HXT10 or HXT4 or HXT5 or HXT8 or HXT9 or HXT16 or HXT17 or HXT11

83. NMN transport (r_1972)
   NMN (s_1225) => NMN (s_1224)  (cytoplasm)

84. O2 transport (r_1979)
   oxygen (s_1277) <=> oxygen (s_1275)  (cytoplasm)

85. oxaloacetate transport (r_1988)
   oxaloacetate (s_1271) <=> oxaloacetate (s_1272)  (cytoplasm)

86. PAP uniport (r_1998)
   adenosine 3',5'-bismonophosphate (s_0391) <=> adenosine 3',5'-bismonophosphate (s_0390)  (cytoplasm)

87. phenylacetaldehyde transport (r_2002)
   phenylacetaldehyde (s_1318) <=> phenylacetaldehyde (s_1319)  (cytoplasm)

88. riboflavin transport (r_2040)
   riboflavin (s_1406) => riboflavin (s_1405)  (cytoplasm)
   Genes: MCH5

89. succinate transport (r_2057)
   succinate (s_1459) <=> succinate (s_1458)  (cytoplasm)

90. thymidine transport (r_2075)
   thymidine (s_1494) <=> thymidine (s_1493)  (cytoplasm)

91. tryptophol transport (r_2084)
   tryptophol (s_1529) <=> tryptophol (s_1530)  (cytoplasm)

92. xanthine transport (r_2101)
   9H-xanthine (s_0358) <=> 9H-xanthine (s_0357)  (cytoplasm)

93. xanthosine transport (r_2103)
   xanthosine (s_1564) => xanthosine (s_1563)  (cytoplasm)

94. 14-demethyllanosterol transport (r_2136)
   14-demethyllanosterol (s_2766) <=> 14-demethyllanosterol (s_0122)  (cytoplasm)

95. ergosta-5,7,22,24(28)-tetraen-3beta-ol transport (r_2139)
   ergosta-5,7,22,24(28)-tetraen-3beta-ol (s_2768) <=> ergosta-5,7,22,24(28)-tetraen-3beta-ol (s_0662)  (cytoplasm)

96. octanoate (n-C8:0) transport (r_2184)
   octanoate (s_1250) <=> octanoate (s_1248)  (cytoplasm)

97. decanoate (n-C10:0) transport (r_2185)
   decanoate (s_0597) <=> decanoate (s_0595)  (cytoplasm)

98. Protein PNS1 (pH nine-sensitive protein 1) (r_4332)
   choline (s_0512) <=> choline (s_0513)  (cytoplasm)
   Genes: PNS1
   Note: added after new annotation (PR #142)

99. glycerol 2-phosphate(2-) transport (r_4341)
   glycerol 2-phosphate(2-) (s_4063) <=> glycerol 2-phosphate(2-) (s_4062)  (cytoplasm)

100. L-Threonine phosphate transport in via proton symport (r_4343)
   H+ (s_0796) + O-phospho-L-threonine (s_4065) <=> H+ (s_0794) + O-phospho-L-threonine (s_4064)  (cytoplasm)

101. Guanosine transport via proton symport (r_4346)
   H+ (s_0796) + guanosine 2'-monophosphate (s_4067) <=> H+ (s_0794) + guanosine 2'-monophosphate (s_4066)  (cytoplasm)
   Note: added after the Biolog update (PR #149); guanosine 2'-monophosphate_P Source

102. Guanosine transport via proton symport(for 3'-GMP) (r_4348)
   H+ (s_0796) + 3'-GMP (s_4069) <=> H+ (s_0794) + 3'-GMP (s_4068)  (cytoplasm)
   Note: added after the Biolog update (PR #149); 3'-GMP_P Source

103. 2-Phosphoglycolate transport in/out via proton symport (r_4349)
   H+ (s_0796) + 2-phosphoglycolate (s_4070) <=> H+ (s_0794) + 2-phosphoglycolate (s_4071)  (cytoplasm)

104. cysteamine S-phosphate transport via proton symport (r_4352)
   cysteamine S-phosphate (s_4075) <=> cysteamine S-phosphate (s_4072)  (cytoplasm)
   Note: added after the Biolog update (PR #149); cysteamine S-phosphate_P Source

105. 2-aminobutyrate transport (r_4356)
   H+ (s_0796) + 2-aminobutanoate (s_4080) <=> H+ (s_0794) + 2-aminobutanoate (s_4079)  (cytoplasm)
   Note: added after the Biolog update (PR #149); 2-aminobutanoate_N Source

106. Uridine 2'-phosphate transport in via proton symport (r_4358)
   H+ (s_0796) + uridine 2'-phosphate (s_4082) <=> H+ (s_0794) + uridine 2'-phosphate (s_4081)  (cytoplasm)

107. 3'-UMP transport in via proton symport (r_4360)
   H+ (s_0796) + 3'-UMP (s_4084) <=> H+ (s_0794) + 3'-UMP (s_4083)  (cytoplasm)

108. Gly-Met transport via proton symport (r_4361)
   H+ (s_0796) + Gly-Met (s_4085) <=> H+ (s_0794) + Gly-Met (s_4086)  (cytoplasm)
   Genes: DAL5 or PTR2

109. N-phosphocreatine transport (r_4364)
   H+ (s_0796) + N-phosphocreatine (s_4090) <=> H+ (s_0794) + N-phosphocreatine (s_4088)  (cytoplasm)
   Note: added after the Biolog update (PR #149); N-phosphocreatine_P Source

110. creatinine transport (r_4365)
   H+ (s_0796) + creatinine (s_4091) <=> H+ (s_0794) + creatinine (s_4089)  (cytoplasm)
   Note: added after the Biolog update (PR #149); N-phosphocreatine_P Source

111. L-arginine phosphate transport in/out via proton symport (r_4367)
   H+ (s_0796) + N(omega)-phospho-L-arginine (s_4093) <=> H+ (s_0794) + N(omega)-phospho-L-arginine (s_4092)  (cytoplasm)

112. Tripolyphosphate transport in via proton symport (r_4369)
   H+ (s_0796) + triphosphate (s_4099) <=> H+ (s_0794) + triphosphate (s_4098)  (cytoplasm)

113. Cytidine- 2'- Monophosphate transport in via proton symport (r_4371)
   H+ (s_0796) + cytidine 2'-phosphate (s_4101) <=> H+ (s_0794) + cytidine 2'-phosphate (s_4100)  (cytoplasm)

114. 2',3'-Cyclic UMP transport in via proton symport (r_4373)
   H+ (s_0796) + 2',3'-cyclic UMP (s_4103) <=> H+ (s_0794) + 2',3'-cyclic UMP (s_4102)  (cytoplasm)

115. 3-Sulfino-L-alanine transport via proton antiport (r_4375)
   H+ (s_0796) + 3-sulfino-L-alanine (s_4105) <=> H+ (s_0794) + 3-sulfino-L-alanine (s_4104)  (cytoplasm)

116. 3AMP transport via diffusion (extracellular to periplasm) (r_4377)
   3'-AMP (s_4107) <=> 3'-AMP (s_4106)  (cytoplasm)

117. Palatinose transport in via proton symport (r_4379)
   H+ (s_0796) + 6-O-alpha-D-glucopyranosyl-D-fructofuranose (s_4109) <=> H+ (s_0794) + 6-O-alpha-D-glucopyranosyl-D-fructofuranose (s_4108)  (cytoplasm)

118. Acetylcysteine transport via proton symport (r_4381)
   H+ (s_0796) + N-acetyl-L-cysteine (s_4111) <=> H+ (s_0794) + N-acetyl-L-cysteine (s_4110)  (cytoplasm)

119. etrathionate transport via diffusion (r_4383)
   tetrathionate (s_4114) <=> tetrathionate (s_4112)  (cytoplasm)

120. 5-Dehydro-D-gluconate transport via proton symport (r_4385)
   H+ (s_0796) + 5-dehydro-D-gluconate (s_4118) <=> H+ (s_0794) + 5-dehydro-D-gluconate (s_4117)  (cytoplasm)

121. ala-L-asp-L transport via proton symport (r_4387)
   H+ (s_0796) + Ala-Asp (s_4119) <=> H+ (s_0794) + Ala-Asp (s_4120)  (cytoplasm)
   Genes: DAL5 or PTR2

122. 2',3'-Cyclic CMP transport in via proton symport (r_4389)
   H+ (s_0796) + 2',3'-cyclic CMP (s_4127) <=> H+ (s_0794) + 2',3'-cyclic CMP (s_4126)  (cytoplasm)

123. Methanol diffusion (r_4391)
   methanol (s_4123) => methanol (s_4124)  (cytoplasm)

124. alpha-Methyl-D-glucoside transport via proton symport (r_4392)
   H+ (s_0796) + methyl alpha-D-glucopyranoside (s_4125) <=> H+ (s_0794) + methyl alpha-D-glucopyranoside (s_4122)  (cytoplasm)

125. D-tagatose uptake via diffusion (r_4395)
   D-tagatose (s_4130) <=> D-tagatose (s_4128)  (cytoplasm)
   Genes: HXT15 or HXT7 or HXT6 or HXT3 or HXT13 or HXT10 or HXT4 or HXT1 or HXT5 or HXT8 or HXT9 or HXT16 or HXT2 or HXT17 or HXT11
   Note: added after the Biolog update (PR #149); D-tagatose_C Source

126. Ala-Gln transport via proton symport (r_4398)
   H+ (s_0796) + Ala-Gln (s_4034) <=> H+ (s_0794) + Ala-Gln (s_4035)  (cytoplasm)
   Genes: DAL5 or PTR2

127. Ala-Thr transport via proton symport (extracellular to cytosol) (r_4402)
   H+ (s_0796) + Ala-Thr (s_4040) <=> H+ (s_0794) + Ala-Thr (s_4041)  (cytoplasm)
   Genes: DAL5 or PTR2
   Note: added after the Biolog update (PR #149); Ala-Thr_N Source

128. Gly-Asn transport via proton symport (extracellular to cytosol) (r_4404)
   H+ (s_0796) + Gly-Asn (s_4053) <=> H+ (s_0794) + Gly-Asn (s_4054)  (cytoplasm)
   Genes: DAL5 or PTR2
   Note: added after the Biolog update (PR #149); Gly-Asn_N Source

129. glycerol 1-phosphate transport (r_4405)
   glycerol 1-phosphate (s_4049) <=> glycerol 1-phosphate (s_4048)  (cytoplasm)
   Note: added after the Biolog update (PR #149); glycerol 1-phosphate_P Source

130. D-O-Phosphoserine transport in/out via proton symport (r_4406)
   H+ (s_0796) + O-phosphonatooxy-D-serine(2-) (s_4078) <=> H+ (s_0794) + O-phosphonatooxy-D-serine(2-) (s_4077)  (cytoplasm)

131. L-alanyl-L-glutamate transport in via proton symport (r_4408)
   H+ (s_0796) + Ala-Glu (s_4037) <=> H+ (s_0794) + Ala-Glu (s_4038)  (cytoplasm)
   Genes: DAL5 or PTR2

132. L-Cysteate transport via proton symport (r_4419)
   H+ (s_0796) + L-cysteate (s_4139) <=> H+ (s_0794) + L-cysteate (s_4138)  (cytoplasm)

133. 2-Hydroxyethanesulfonate transport via proton symport (r_4421)
   H+ (s_0796) + 2-hydroxyethane-1-sulfonate (s_4116) <=> H+ (s_0794) + 2-hydroxyethane-1-sulfonate (s_4115)  (cytoplasm)

134. 3-Oxalomalate transport via proton symport (r_4422)
   H+ (s_0796) + 3-oxalomalate(3-) (s_4137) <=> H+ (s_0794) + 3-oxalomalate(3-) (s_4136)  (cytoplasm)

135. Gly-Gln transport via proton symport (r_4424)
   H+ (s_0796) + Gly-Gln (s_4056) <=> H+ (s_0794) + Gly-Gln (s_4057)  (cytoplasm)
   Genes: DAL5 or PTR2

136. N-Acetylmethionine transport via proton symport (r_4427)
   H+ (s_0796) + N(alpha)-acetyl-L-methionine (s_4135) <=> H+ (s_0794) + N(alpha)-acetyl-L-methionine (s_4134)  (cytoplasm)

137. Phosphotyrosine transport via proton symport (r_4428)
   H+ (s_0796) + O(4)-phospho-L-tyrosine (s_4097) <=> H+ (s_0794) + O(4)-phospho-L-tyrosine (s_4096)  (cytoplasm)

138. Ala-His transport via proton symport (r_4429)
   H+ (s_0796) + Ala-His (s_4050) <=> H+ (s_0794) + Ala-His (s_4051)  (cytoplasm)
   Genes: DAL5 or PTR2

139. thymidine 3-monophosphate transport (r_4433)
   thymidine 3'-monophosphate (s_4045) <=> thymidine 3'-monophosphate (s_4044)  (cytoplasm)
   Note: added after the Biolog update (PR #149); thymidine 3'-monophosphate_P Source

140. thymidine 5-monophosphate transport (r_4434)
   thymidine 5'-monophosphate (s_4047) <=> thymidine 5'-monophosphate (s_4046)  (cytoplasm)
   Note: added after the Biolog update (PR #149); thymidine 5'-monophosphate_P Source

141. Gly-Glu transport via proton symport (extracellular to cytosol) (r_4437)
   H+ (s_0796) + Gly-Glu (s_4059) <=> H+ (s_0794) + Gly-Glu (s_4060)  (cytoplasm)
   Genes: DAL5 or PTR2
   Note: added after the Biolog update (PR #149); Gly-Glu_N Source

142. 23cGMP transport via diffusion (extracellular to periplasm) (r_4443)
   2',3'-cyclic GMP (s_4095) <=> 2',3'-cyclic GMP (s_4094)  (cytoplasm)

143. D-Glycerate 2-phosphate transport in/out via proton symport (r_4444)
   H+ (s_0796) + 2-phospho-D-glyceric acid (s_4141) <=> 2-phospho-D-glyceric acid (s_0188) + H+ (s_0794)  (cytoplasm)

144. 3-Phospho-D-glycerate transport in/out via proton symport (r_4445)
   H+ (s_0796) + 3-phosphonato-D-glycerate(3-) (s_4142) <=> 3-phosphonato-D-glycerate(3-) (s_0260) + H+ (s_0794)  (cytoplasm)

145. D-glucose 1-phosphate transport via diffusion (r_4446)
   D-glucose 1-phosphate (s_4145) <=> D-glucose 1-phosphate (s_0567)  (cytoplasm)

146. carbamoyl phosphate nuclear transport via diffusion (r_4447)
   carbamoyl phosphate (s_4146) <=> carbamoyl phosphate (s_0455)  (cytoplasm)

147. Met-Ala transport via proton symport (extracellular to cytosol) (r_4448)
   H+ (s_0796) + Met-Ala (s_4143) <=> H+ (s_0794) + Met-Ala (s_4144)  (cytoplasm)
   Genes: DAL5 or PTR2
   Note: added after the Biolog update (PR #149); Met-Ala_N Source

148. O-Phospho-L-serine transport in via proton symport (r_4450)
   H+ (s_0796) + 3-phospho-serine (s_4147) <=> 3-phospho-serine (s_0259) + H+ (s_0794)  (cytoplasm)

149. GMP transport via proton symport (r_4451)
   H+ (s_0796) + GMP (s_4148) <=> GMP (s_0782) + H+ (s_0794)  (cytoplasm)

150. myo-inositol phosphate transport via diffusion (extracellular to periplasm) (r_4452)
   myo-inositol hexakisphosphate (s_4149) <=> myo-inositol hexakisphosphate (s_1158)  (cytoplasm)

151. D-glucose 6-phosphate transport (r_4453)
   D-glucose 6-phosphate (s_4150) <=> D-glucose 6-phosphate (s_0568)  (cytoplasm)

152. UMP transport (r_4454)
   UMP (s_4151) <=> UMP (s_1545)  (cytoplasm)

153. Phosphoenolpyruvate transport in via proton symport (r_4455)
   H+ (s_0796) + phosphoenolpyruvate (s_4152) <=> H+ (s_0794) + phosphoenolpyruvate (s_1360)  (cytoplasm)

154. Mannose 6-phosphate transport via diffusion (extracellular to periplasm) (r_4456)
   D-mannose 6-phosphate (s_4153) <=> D-mannose 6-phosphate (s_0574)  (cytoplasm)

155. 6-Phospho-D-gluconate transport in/out via proton symport (r_4458)
   H+ (s_0796) + 6-phospho-D-gluconate (s_4155) <=> 6-phospho-D-gluconate (s_0340) + H+ (s_0794)  (cytoplasm)

156. MAN1P transport in/out via proton symport (r_4459)
   H+ (s_0796) + D-mannose 1-phosphate (s_4156) <=> D-mannose 1-phosphate (s_0573) + H+ (s_0794)  (cytoplasm)

157. Pyrophosphate transport in via proton symport (r_4460)
   2 H+ (s_0796) + diphosphate (s_4157) <=> diphosphate (s_0633) + 2 H+ (s_0794)  (cytoplasm)

158. Choline phosphate intracellular transport (r_4461)
   choline phosphate (s_4158) <=> choline phosphate (s_0514)  (cytoplasm)
   Note: added after the Biolog update (PR #149); choline phosphate_P Source

159. thiosulfate transport (r_4462)
   thiosulfate (s_4159) <=> thiosulfate (s_4113)  (cytoplasm)

160. AMP transport in/out via proton symport (r_4463)
   H+ (s_0796) + AMP (s_4160) <=> AMP (s_0423) + H+ (s_0794)  (cytoplasm)

161. 23cAMP transport via diffusion (extracellular to periplasm) (r_4464)
   2',3'-cyclic AMP (s_4161) <=> 2',3'-cyclic AMP (s_0131)  (cytoplasm)

162. Adenosine- 2'-Monophosphate transport in via proton symport (r_4465)
   H+ (s_0796) + adenosine 2'-phosphate (s_4162) <=> adenosine 2'-phosphate (s_0389) + H+ (s_0794)  (cytoplasm)

163. CMP transport in/out via proton symport (r_4466)
   H+ (s_0796) + CMP (s_4163) <=> CMP (s_0526) + H+ (s_0794)  (cytoplasm)

164. D-glucosamine transport via diffusion (extracellular to periplasm) (r_4467)
   D-Glucosamine (s_4164) <=> D-Glucosamine (s_3953)  (cytoplasm)

165. Dihydroxyacetone transport via facilitated diffusion (r_4470)
   glycerone (s_4167) <=> glycerone (s_0771)  (cytoplasm)

166. Ala-Leu transport via proton symport (extracellular to cytosol) (r_4471)
   H+ (s_0796) + Ala-Leu (s_4168) <=> H+ (s_0794) + Ala-Leu (s_4169)  (cytoplasm)
   Genes: DAL5 or PTR2
   Note: added after the Biolog update (PR #149); Ala-Leu_N Source

167. L-alanylglycine transport via proton antiport (r_4473)
   H+ (s_0796) + Ala-Gly (s_4170) <=> H+ (s_0794) + Ala-Gly (s_4171)  (cytoplasm)
   Genes: DAL5 or PTR2

168. N-acetyl-L-glutamate transport (r_4475)
   N-acetyl-L-glutamate (s_4172) <=> N-acetyl-L-glutamate (s_4173)  (cytoplasm)
   Note: added after the Biolog update (PR #149); N-acetyl-L-glutamate_N Source

169. Lipoamide transport via proton symport (r_4477)
   H+ (s_0796) + lipoamide (s_4174) <=> H+ (s_0794) + lipoamide (s_4175)  (cytoplasm)

170. L-methionine S-oxide transport via diffusion (extracellular) (r_4478)
   L-Methionine S-oxide (s_4176) <=> L-Methionine S-oxide (s_3837)  (cytoplasm)

171. Cysteamine transport via proton antiport (r_4480)
   H+ (s_0796) + cysteamine (s_4074) <=> H+ (s_0794) + cysteamine (s_4073)  (cytoplasm)

172. Ca(2+) transport (r_4587)
   H+ (s_0796) + Ca(2+) (s_4199) <=> H+ (s_0794) + Ca(2+) (s_3880)  (cytoplasm)
   Genes: SMF1
   Note: added for BiomassUpdate (PR #174)

173. chloride transport (r_4588)
   chloride (s_4200) <=> chloride (s_3778)  (cytoplasm)
   Genes: BOR1
   Note: added for BiomassUpdate (PR #174)

174. Cu2(+) transport (r_4589)
   H+ (s_0796) + Cu2(+) (s_4201) <=> H+ (s_0794) + Cu2(+) (s_4019)  (cytoplasm)
   Genes: SMF1
   Note: added for BiomassUpdate (PR #174)

175. Mn(2+) transport (r_4590)
   H+ (s_0796) + Mn(2+) (s_4202) <=> H+ (s_0794) + Mn(2+) (s_3801)  (cytoplasm)
   Genes: ALR1
   Note: added for BiomassUpdate (PR #174)

176. Zn(2+) transport (r_4591)
   H+ (s_0796) + Zn(2+) (s_4203) <=> H+ (s_0794) + Zn(2+) (s_3822)  (cytoplasm)
   Genes: ZRT1 or ZRT2
   Note: added for BiomassUpdate (PR #174)

177. Mg(2+) transport (r_4592)
   H+ (s_0796) + Mg(2+) (s_4204) <=> H+ (s_0794) + Mg(2+) (s_4013)  (cytoplasm)
   Genes: HIP1 or ALR1
   Note: added for BiomassUpdate (PR #174)

178. ethyl hexanoate transport (r_4639)
   ethyl hexanoate (s_4221) <=> ethyl hexanoate (s_4226)  (cytoplasm)
   Note: added for FA ester pathways (PR #190)

179. ethyl octanoate transport (r_4640)
   ethyl octanoate (s_4222) <=> ethyl octanoate (s_4227)  (cytoplasm)
   Note: added for FA ester pathways (PR #190)

180. ethyl butanoate transport (r_4641)
   ethyl butanoate (s_4223) <=> ethyl butanoate (s_4228)  (cytoplasm)
   Note: added for FA ester pathways (PR #190)

181. hexyl acetate transport (r_4642)
   hexyl acetate (s_4224) => hexyl acetate (s_4229)  (cytoplasm)
   Note: added for FA ester pathways (PR #190)

182. ethyl decanoate transport (r_4643)
   ethyl decanoate (s_4225) => ethyl decanoate (s_4230)  (cytoplasm)
   Note: added for FA ester pathways (PR #190)

183. propanal transport, cytosol (r_4656)
   propanal (s_4232) <=> propanal (s_4236)  (cytoplasm)
   Note: added for FA ester pathways (PR #190)

184. 1-propyl alcohol transport, cytosol (r_4657)
   propanol (s_4233) <=> propanol (s_4237)  (cytoplasm)
   Note: added for FA ester pathways (PR #190)

185. methional transport, cytosol (r_4665)
   methional (s_4238) <=> methional (s_4242)  (cytoplasm)
   Note: added for FA ester pathways (PR #190)

186. methionol transport, cytosol (r_4666)
   methionol (s_4239) <=> methionol (s_4243)  (cytoplasm)
   Note: added for FA ester pathways (PR #190)

187. (4-hydroxyphenyl)acetaldehyde transport, cytosol (r_4674)
   (4-hydroxyphenyl)acetaldehyde (s_4244) <=> (4-hydroxyphenyl)acetaldehyde (s_4248)  (cytoplasm)
   Note: added for FA ester pathways (PR #190)

188. tyrosol transport, cytosol (r_4675)
   tyrosol (s_4245) <=> tyrosol (s_4249)  (cytoplasm)
   Note: added for FA ester pathways (PR #190)

189. tyrosyl acetate transport (r_4688)
   tyrosyl acetate (s_4254) => tyrosyl acetate (s_4255)  (cytoplasm)
   Note: added for FA ester pathways (PR #190)

190. methionyl acetate transport (r_4691)
   methionyl acetate (s_4256) => methionyl acetate (s_4257)  (cytoplasm)
   Note: added for FA ester pathways (PR #190)

191. propyl acetate transport (r_4694)
   propyl acetate (s_4258) => propyl acetate (s_4259)  (cytoplasm)
   Note: added for FA ester pathways (PR #190)

192. ethyl-(2S)-lactate transport (r_4726)
   ethyl (2S)-lactate (s_4271) <=> ethyl (2S)-lactate (s_4270)  (cytoplasm)
   Note: Volatile esters and polyphosphate curation (PR #337)

193. ethyl-(2R)-lactate transport (r_4728)
   ethyl (2R)-lactate (s_4273) <=> ethyl (2R)-lactate (s_4272)  (cytoplasm)
   Note: Volatile esters and polyphosphate curation (PR #337)

194. diethyl-succinate transport (r_4730)
   diethyl succinate (s_4274) <=> diethyl succinate (s_4275)  (cytoplasm)
   Note: Volatile esters and polyphosphate curation (PR #337)

195. monoethyl-succinate transport (r_4732)
   monoethyl succinate (s_4276) <=> monoethyl succinate (s_4277)  (cytoplasm)
   Note: Volatile esters and polyphosphate curation (PR #337)

196. ethyl-benzoate transport (r_4734)
   ethyl benzoate (s_4278) <=> ethyl benzoate (s_4279)  (cytoplasm)
   Note: Volatile esters and polyphosphate curation (PR #337)

197. ethyl-pyruvate transport (r_4736)
   ethyl pyruvate (s_4280) <=> ethyl pyruvate (s_4281)  (cytoplasm)
   Note: Volatile esters and polyphosphate curation (PR #337)

198. benzyl-acetate transport (r_4738)
   benzyl acetate (s_4288) <=> benzyl acetate (s_4289)  (cytoplasm)
   Note: Volatile esters and polyphosphate curation (PR #337)

199. ethyl-isobutyrate transport (r_4740)
   ethyl isobutyrate (s_4286) <=> ethyl isobutyrate (s_4287)  (cytoplasm)
   Note: Volatile esters and polyphosphate curation (PR #337)

200. ethyl-2-methylbutyrate transport (r_4742)
   ethyl 2-methylbutyrate (s_4283) <=> ethyl 2-methylbutyrate (s_4284)  (cytoplasm)
   Note: Volatile esters and polyphosphate curation (PR #337)

201. putrescine excretion (r_1250)
   putrescine (s_1389) => putrescine (s_1390)  (cytoplasm)
   Genes: TPO5 Closed in the default model.

202. putrescine transport (r_1251)
   H+ (s_0794) + putrescine (s_1390) <=> H+ (s_0796) + putrescine (s_1389)  (cytoplasm)
   Genes: TPO1 or TPO4

203. spermidine excretion (r_1259)
   spermidine (s_1439) => spermidine (s_1440)  (cytoplasm)
   Genes: TPO5 Closed in the default model.

204. spermidine transport (r_1260)
   H+ (s_0794) + spermidine (s_1440) <=> H+ (s_0796) + spermidine (s_1439)  (cytoplasm)
   Genes: AGP2 or DUR3 or GAP1 or TPO1 or TPO4 or SAM3

Genes: PMP1, PMP2, PMA1, PMA2, YND1, ATO3, MEP1, MEP2, MEP3, FCY2, FCY21, FCY22, TPN1, HXT15, HXT7, HXT6, HXT3, HXT13, HXT10, HXT4, HXT1, HXT5, HXT8, HXT9, HXT16, HXT2, HXT17, HXT11, GAL2, HXT14, MPH2, STL1, MPH3, CIN10, GUP1, GUP2, FET4, FET3, CAN1, GAP1, ALP1, AGP1, GNP1, DIP5, AGP3, AGP2, BAP2, TAT1, BAP3, TAT2, HIP1, LYP1, MUP1, MUP3, TMS1, TNA1, PHO89, PHO87, PHO90, PHO84, PHO91, NHX1, TRK1, TPO5, TPO1, TPO4, SAM3, MMP1, NHA1, DUR3, TPO2, TPO3, SUL1, SUL2, THI7, NRT1, THI72, AQY2, AQY1, MCH5, PNS1, DAL5, PTR2, SMF1, BOR1, ALR1, ZRT1, ZRT2